One subsystem of Path2Models BMID000000141661, a genome-scale metabolic model of Yersinia pseudotuberculosis serotype I (strain IP32953): 7 reactions and 9 genes.
The model assigns no subsystems; reactions are grouped by the KEGG pathway of their KEGG reaction, so a group may be only a fragment of its pathway. Arrows are two-way because the pipeline did not curate directions.

1. ATP:3-dehydro-L-gulonate 6-phosphotransferase, EC 2.7.1.53
   H(+) + 3-dehydro-L-gulonate 6-phosphate + ADP <-> ATP + 3-dehydro-L-gulonate  (intracellular)
   Genes: YPTB0797

2. L-ribulose-5-phosphate 4-epimerase, EC 5.1.3.4
   D-xylulose 5-phosphate(2-) <-> L-ribulose 5-phosphate(2-)  (intracellular)
   Genes: YPTB0804 or YPTB2152

3. L-ribulose-5-phosphate 3-epimerase, EC 5.-.-.-, 5.1.3.1, 5.1.3.22
   L-xylulose 5-phosphate(2-) <-> L-ribulose 5-phosphate(2-)  (intracellular)
   Genes: YPTB0798

4. 2,5-dioxopentanoate:NADP+ 5-oxidoreductase, EC 1.2.1.-, 1.2.1.26, 1.2.1.3
   H2O + NADP(+) + 2,5-dioxopentanoate <-> 2 H(+) + 2-oxoglutarate + NADPH  (intracellular)
   Genes: YPTB2197

5. R07671, EC 2.7.1.69
   ascorbate + Protein N(pi)-phospho-L-histidine <-> Protein histidine + L-ascorbate-6-phosphate  (intracellular)
   Genes: YPTB2600 or YPTB2601 or YPTB2602

6. UDP-glucose:NAD+ 6-oxidoreductase, EC 1.1.1.22
   H2O + UDP-D-glucose(2-) + 2 NAD(+) <-> 3 H(+) + 2 NADH(2-) + UDP-alpha-D-glucuronate(3-)  (intracellular)
   Genes: YPTB2100

7. D-Glucuronolactone:NAD+ oxidoreductase, EC 1.2.1.3
   3 H(+) + NADH(2-) + D-glucarate <-> D-glucurono-6,3-lactone + 2 H2O + NAD(+)  (intracellular)
   Genes: YPTB2197

Subsystem: Ascorbate and aldarate metabolism